Path2Models BMID000000142743: Glycolysis / Gluconeogenesis
Organism: Clostridium botulinum (strain 230613 / Type F)
39 reactions and 44 genes.
The model assigns no subsystems; reactions are grouped by the KEGG pathway of their KEGG reaction, so a group may be only a fragment of its pathway. Arrows are two-way because the pipeline did not curate directions.

reaction | equation | compartment | EC | gene rule | PMID
D-fructose-1,6-bisphosphate D-glyceraldehyde-3-phosphate-lyase (glycerone-phosphate-forming) | D-fructofuranose 1,6-bisphosphate(4-) <-> D-glyceraldehyde 3-phosphate + glycerone phosphate | intracellular | 4.1.2.13 | CBF_0226 | -
D-glyceraldehyde-3-phosphate:NAD+ oxidoreductase (phosphorylating) | H(+) + NADH(2-) + 3-phosphonato-D-glyceroyl phosphate(4-) <-> D-glyceraldehyde 3-phosphate + NAD(+) + phosphate | intracellular | 1.2.1.12, 1.2.1.13, 1.2.1.59 | CBF_0259 or CBF_1156 | -
D-glyceraldehyde-3-phosphate aldose-ketose-isomerase | glycerone phosphate <-> D-glyceraldehyde 3-phosphate | intracellular | 5.3.1.1 | CBF_0261 | -
D-glyceraldehyde-3-phosphate:ferredoxin oxidoreductase | 2 H(+) + 3-phospho-D-glycerate + 2 reduced ferredoxin <-> 2 oxidized ferredoxin + H2O + D-glyceraldehyde 3-phosphate | intracellular | 1.2.7.5, 1.2.7.6 | CBF_1985 | -
D-glyceraldehyde-3-phosphate:NADP+ oxidoreductase (phosphorylating) | H(+) + 3-phosphonato-D-glyceroyl phosphate(4-) + NADPH <-> NADP(+) + D-glyceraldehyde 3-phosphate + phosphate | intracellular | 1.2.1.13, 1.2.1.59 | CBF_0259 or CBF_1156 | -
D-glyceraldehyde 3-phosphate:NADP+ oxidoreductase | H2O + NADP(+) + D-glyceraldehyde 3-phosphate <-> 2 H(+) + 3-phospho-D-glycerate + NADPH | intracellular | 1.2.1.9 | CBF_1985 | -
2-Phospho-D-glycerate 2,3-phosphomutase | 3-phospho-D-glycerate <-> 2-phospho-D-glycerate | intracellular | 5.4.2.1, 5.4.2.4 | CBF_0262 | -
2-phospho-D-glycerate hydro-lyase (phosphoenolpyruvate-forming) | H2O + phosphoenolpyruvate <-> 2-phospho-D-glycerate | intracellular | 4.2.1.11 | CBF_0263 | -
ATP:3-phospho-D-glycerate 1-phosphotransferase | 3-phosphonato-D-glyceroyl phosphate(4-) + ADP <-> 3-phospho-D-glycerate + ATP | intracellular | 2.7.2.3 | CBF_0260 | -
Ethanol:NADP+ oxidoreductase | H(+) + NADPH + acetaldehyde <-> ethanol + NADP(+) | intracellular | 1.1.1.1, 1.1.1.184, 1.1.1.191, 1.1.1.2, 1.1.1.21, 1.1.1.215, 1.1.1.263, 1.1.1.265, 1.1.1.283, 1.1.1.71, 1.1.1.72, 1.1.1.79, 1.1.1.91 | CBF_0384 | -
ethanol:NAD+ oxidoreductase | H(+) + NADH(2-) + acetaldehyde <-> ethanol + NAD(+) | intracellular | 1.1.1.1, 1.1.1.6, 1.1.1.71, 1.1.1.78 | CBF_0384 | -
ethanol:cytochrome c oxidoreductase | 2 H(+) + 2 ferrocytochrome c + acetaldehyde <-> 2 ferricytochrome c + ethanol | intracellular | 1.1.2.8 | CBF_0384 | -
ethanol:cytochrome c oxidoreductase | 2 H(+) + 2 a reduced cytochrome cL + acetaldehyde <-> ethanol + 2 Cytochrome cL | intracellular | 1.1.2.7 | CBF_0384 | -
(S)-Lactate:NAD+ oxidoreductase | H(+) + NADH(2-) + pyruvate <-> (S)-lactate + NAD(+) | intracellular | 1.1.1.27 | CBF_1580 | -
enzyme N6-(dihydrolipoyl)lysine:NAD+ oxidoreductase | H(+) + NADH(2-) + Enzyme N6-(lipoyl)lysine <-> dihydrolipoylprotein + NAD(+) | intracellular | 1.8.1.4 | CBF_0736 or CBF_1693 or CBF_3588 or CBF_3589 or CBF_3590 or CBF_3591 or CBF_1689 or CBF_1690 or CBF_1692 | -
acetyl-CoA:enzyme N6-(dihydrolipoyl)lysine S-acetyltransferase | dihydrolipoylprotein + acetyl-CoA(4-) <-> CoA + [Dihydrolipoyllysine-residue acetyltransferase] S-acetyldihydrolipoyllysine | intracellular | 2.3.1.12 | CBF_1692 or CBF_0736 or CBF_1689 or CBF_1690 or CBF_1693 | -
R03270 | H(+) + [Dihydrolipoyllysine-residue acetyltransferase] S-acetyldihydrolipoyllysine + Thiamine diphosphate <-> 2-Hydroxyethyl-ThPP + Enzyme N6-(lipoyl)lysine | intracellular | 1.2.4.1 | CBF_1689 or CBF_1690 or CBF_0736 or CBF_1692 or CBF_1693 | -
pyruvate:thiamin diphosphate acetaldehydetransferase (decarboxylating) | H(+) + H(+) + pyruvate + Thiamine diphosphate <-> CO(2) + 2-Hydroxyethyl-ThPP | intracellular | 1.2.4.1, 2.2.1.6, 4.1.1.1 | CBF_1689 or CBF_1690 or CBF_0736 or CBF_1692 or CBF_1693 | -
pyruvate:ferredoxin 2-oxidoreductase (CoA-acetylating) | H(+) + CO(2) + reduced ferredoxin + acetyl-CoA(4-) <-> CoA + oxidized ferredoxin + pyruvate | intracellular | 1.2.7.-, 1.2.7.1 | CBF_1249 or CBF_2802 or CBF_0736 or CBF_1689 or CBF_1690 or CBF_1692 or CBF_1693 or CBF_2145 or CBF_3314 or CBF_3346 | -
ATP:pyruvate 2-O-phosphotransferase | pyruvate + ATP <-> H(+) + ADP + phosphoenolpyruvate | intracellular | 2.7.1.40 | CBF_3539 or CBF_2637 | -
ATP:D-fructose-6-phosphate 1-phosphotransferase | H(+) + D-fructofuranose 1,6-bisphosphate(4-) + ADP <-> ATP + beta-D-fructofuranose 6-phosphate(2-) | intracellular | 2.7.1.11 | CBF_2045 or CBF_3540 or CBF_0564 | -
D-Fructose-1,6-bisphosphate 1-phosphohydrolase | H2O + D-fructofuranose 1,6-bisphosphate(4-) <-> beta-D-fructofuranose 6-phosphate(2-) + phosphate | intracellular | 3.1.3.11 | CBF_0564 or CBF_2045 or CBF_3540 | -
alpha-D-Glucose 6-phosphate ketol-isomerase | beta-D-fructofuranose 6-phosphate(2-) <-> alpha-D-glucose 6-phosphate(2-) | intracellular | 5.3.1.9 | CBF_3431 | -
Protein-N(pai)-phosphohistidine:sugar N(pai)-phosphotransferase | 2 H(+) + alpha-D-glucose 6-phosphate(2-) + Protein histidine <-> D-glucopyranose + Protein N(pi)-phospho-L-histidine | intracellular | 2.7.1.69 | CBF_0309 or CBF_0320 or CBF_0329 or CBF_0331 or CBF_1667 or CBF_2796 or CBF_2882 | -
Protein-N(pai)-phosphohistidine:sugar N(pai)-phosphotransferase | 2 H(+) + arbutin 6-phosphate + Protein histidine <-> hydroquinone O-beta-D-glucopyranoside + Protein N(pi)-phospho-L-histidine | intracellular | 2.7.1.69 | CBF_0318 or CBF_0320 or CBF_0331 or CBF_2796 or CBF_2882 | -
Protein-N(pai)-phosphohistidine:sugar N(pai)-phosphotransferase | 2 H(+) + salicin-6-phosphate + Protein histidine <-> salicin + Protein N(pi)-phospho-L-histidine | intracellular | 2.7.1.69 | CBF_0320 or CBF_0331 or CBF_2796 or CBF_2882 | -
alpha-D-Glucose 1-phosphate 1,6-phosphomutase | alpha-D-glucose 6-phosphate(2-) <-> alpha-D-glucose 1-phosphate(2-) | intracellular | 5.4.2.10, 5.4.2.2, 5.4.2.5, 5.4.2.6, 5.4.2.8 | CBF_3163 | -
alpha-D-Glucose 6-phosphate ketol-isomerase | alpha-D-glucose 6-phosphate(2-) <-> beta-D-glucose 6-phosphate(2-) | intracellular | 5.1.3.15, 5.3.1.9 | CBF_3431 | -
D-glucose-6-phosphate aldose-ketose-isomerase | beta-D-fructofuranose 6-phosphate(2-) <-> beta-D-glucose 6-phosphate(2-) | intracellular | 5.3.1.9 | CBF_3431 | -
ATP:beta-D-glucose 6-phosphotransferase | H(+) + beta-D-glucose 6-phosphate(2-) + ADP <-> beta-D-glucose + ATP | intracellular | 2.7.1.1, 2.7.1.2 | CBF_1665 | -
Polyphosphate:D-glucose 6-phosphotransferase | beta-D-glucose + an oligophosphate <-> an oligophosphate + beta-D-glucose 6-phosphate(2-) | intracellular | 2.7.1.63 | CBF_1665 | -
Polyphosphate:D-glucose 6-phosphotransferase | an oligophosphate + alpha-D-glucose <-> an oligophosphate + alpha-D-glucose 6-phosphate(2-) | intracellular | 2.7.1.63 | CBF_1665 | -
ATP:alpha-D-glucose 6-phosphotransferase | H(+) + alpha-D-glucose 6-phosphate(2-) + ADP <-> ATP + alpha-D-glucose | intracellular | 2.7.1.1, 2.7.1.2 | CBF_1665 | -
alpha-D-Glucose 6-phosphate phosphohydrolase | H2O + alpha-D-glucose 6-phosphate(2-) <-> phosphate + alpha-D-glucose | intracellular | 3.1.3.9 | CBF_1665 | -
ADP:D-glucose 6-phosphotransferase | H(+) + AMP + alpha-D-glucose 6-phosphate(2-) <-> ADP + alpha-D-glucose | intracellular | 2.7.1.147 | CBF_1665 | -
Arbutin 6-phosphate glucohydrolase | H2O + arbutin 6-phosphate <-> hydroquinone + beta-D-glucose 6-phosphate(2-) | intracellular | 3.2.1.86 | CBF_0934 or CBF_1258 or CBF_2896 or CBF_3518 | -
Salicin 6-phosphate glucohydrolase | H2O + salicin-6-phosphate <-> salicyl alcohol + beta-D-glucose 6-phosphate(2-) | intracellular | 3.2.1.86 | CBF_0934 or CBF_1258 or CBF_2896 or CBF_3518 | -
ADP:D-glucose 6-phosphotransferase | H(+) + AMP + beta-D-glucose 6-phosphate(2-) <-> beta-D-glucose + ADP | intracellular | 2.7.1.147 | CBF_1665 | -
ADP:D-fructose-6-phosphate 1-phosphotransferase | H(+) + AMP + D-fructofuranose 1,6-bisphosphate(4-) <-> ADP + beta-D-fructofuranose 6-phosphate(2-) | intracellular | 2.7.1.146 | CBF_0564 or CBF_2045 or CBF_3540 | -

Genes: CBF_0226, CBF_0384, CBF_1689, CBF_1690, CBF_0736, CBF_1692, CBF_1693, CBF_1580, CBF_3539, CBF_2637, CBF_0263, CBF_0262, CBF_0259, CBF_1156, CBF_0261, CBF_2045, CBF_3540, CBF_0564, CBF_0309, CBF_0320, CBF_0329, CBF_0331, CBF_1667, CBF_2796, CBF_2882, CBF_3431, CBF_3163, CBF_1665, CBF_3588, CBF_3589, CBF_3590, CBF_3591, CBF_0260, CBF_0318, CBF_0934, CBF_1258, CBF_2896, CBF_3518, CBF_1985, CBF_1249, CBF_2802, CBF_2145, CBF_3314, CBF_3346